Phospholipid Biosynthesis CL(14:0/18:1(9Z)/17:0cycw7/14:0) (SMP0647341)

Organism: Pyramidobacter piscolens W5455
Category: Metabolite Pathway / Metabolic
Propagated by homology from SMP0001064

Description:
Phospholipids are membrane components in E. coli. The major phospholipids of E. coli are phosphatidylethanolamine, phosphatidylglycerol, and cardiolipin. All phospholipids contain sn-glycerol-3-phosphate esterified with fatty acids at the sn-1 and sn-2 positions. The reaction starts from a glycerone phosphate (dihydroxyacetone phosphate) produced in glycolysis. The glycerone phosphate is transformed into an sn-glycerol 3-phosphate (glycerol 3 phosphate) by NADPH-driven glycerol-3-phosphate dehydrogenase. sn-Glycerol 3-phosphate is transformed to a 1-acyl-sn-glycerol 3-phosphate (lysophosphatidic acid). This can be achieved by an sn-glycerol-3-phosphate acyltransferase that interacts either with a long-chain acyl-CoA or with an acyl-[acp]. The 1-acyl-sn-glycerol 3-phosphate is transformed into a 1,2-diacyl-sn-glycerol 3-phosphate (phosphatidic acid) through a 1-acylglycerol-3-phosphate O-acyltransferase. This compound is then converted into a CPD-diacylglycerol through a CTP phosphatidate cytididyltransferase. CPD-diacylglycerol can be transformed either into an L-1-phosphatidylserine or an L-1-phosphatidylglycerol-phosphate through a phosphatidylserine synthase or a phosphatidylglycerophosphate synthase, respectively. The L-1-phosphatidylserine transforms into L-1-phosphatidylethanolamine through a phosphatidylserine decarboxylase. On the other hand, L-1-phosphatidylglycerol-phosphate gets transformed into an L-1-phosphatidyl-glycerol through a phosphatidylglycerophosphatase. These 2 products combine to produce a cardiolipin and an ethanolamine. The L-1 phosphatidyl-glycerol can also interact with cardiolipin synthase resulting in a glycerol and a cardiolipin.